Pathway: Viral life cycle - HIV-1 - Alteromonas sp. RKMC-009
KEGG pathway alr03250
Organism: Alteromonas sp. RKMC-009 (Prokaryotes > Bacteria > other Gammaproteobacteria > Alteromonas)
Genes are placed on KEGG's reference pathway by orthology. The organism may not use every step.
Class: Genetic Information Processing > Information processing in viruses

Genes:
* DS731_03640: peptidyl-prolyl cis-trans isomerase [K03767; EC 5.2.1.8]
